Model Exported from COBRA Toolbox (Yu-sysbio/iBag): 8. Metabolism of cofactors and vitamins
Organism: an organism or community that the file does not name
91 reactions and 84 genes.

1. Chorismate hydroxymutase, EC 5.4.4.2, 5.4.99.6
   Chorismate ⇌ Isochorismate  (cytoplasm)
   Genes: Bcoa_2397

2. 2-succinyl-5-enolpyruvyl-6-hydroxy-3-cyclohexene-1-carboxylate, EC 2.2.1.9
   2_Oxoglutarate + Isochorismate → CO2 + 2_Succinyl_5_enolpyruvyl_6_hydroxy_3_cyclohexene_1_carboxylate  (cytoplasm)
   Genes: Bcoa_2398

3. 2-succinyl-6-hydroxy-2,4-cyclohexadiene-1-carboxylate synthase, EC 4.2.99.20
   2_Succinyl_5_enolpyruvyl_6_hydroxy_3_cyclohexene_1_carboxylate → Pyruvate + SHCHC  (cytoplasm)
   Genes: Bcoa_2399

4. O-succinylbenzoate-CoA synthase, EC 4.2.1.-, 4.2.1.113
   SHCHC → H2O + Succinylbenzoate  (cytoplasm)
   Genes: Bcoa_2402

5. O-Succinylbenzoate:CoA ligase (AMP-forming), EC 6.2.1.26
   ATP + CoA + Succinylbenzoate → AMP + PPi + Succinylbenzoyl_CoA  (cytoplasm)
   Genes: Bcoa_2401

6. rxn05024, EC 4.1.3.36
   Succinylbenzoyl_CoA → H2O + 1_4_Dihydroxy_2_naphthoyl_CoA  (cytoplasm)
   Genes: Bcoa_2400

7. R0498, EC 2.1.1.-
   S_Adenosyl_L_methionine + 2_Octaprenyl_6_methoxy_1_4_benzoquinone → S_Adenosyl_homocysteine + 2_Octaprenyl_3_methyl_6_methoxy_1_4_benzoquinone  (cytoplasm)
   Genes: Bcoa_2957

8. 5-Formyltetrahydrofolate cyclo-ligase (ADP-forming), EC 6.3.3.2
   ATP + H+ + 5_Formyltetrahydrofolate → ADP + Phosphate + 5_10_Methenyltetrahydrofolate  (cytoplasm)
   Genes: Bcoa_0129

9. 5-methyltetrahydrofolate:NAD+ oxidoreductase, EC 1.5.1.20
   NAD + 5_Methyltetrahydrofolate ⇌ NADH + H+ + 5_10_Methylenetetrahydrofolate  (cytoplasm)
   Genes: Bcoa_0890

10. 5,10-Methylenetetrahydrofolate:glycine hydroxymethyltransferase, EC 2.1.2.1
   H2O + L_Glycine + 5_10_Methylenetetrahydrofolate ⇌ Serine + Tetrahydrofolate  (cytoplasm)
   Genes: Bcoa_1451

11. S-aminomethyldihydrolipoylprotein:(6S)-tetrahydrofolate, EC 2.1.2.10
   Tetrahydrofolate + S_Aminomethyldihydrolipoylprotein → NH3 + 5_10_Methylenetetrahydrofolate + Dihydrolipolprotein  (cytoplasm)
   Genes: Bcoa_2825

12. 5,10-Methylenetetrahydrofolate:dUMP C-methyltransferase, EC 2.1.1.45
   5_10_Methylenetetrahydrofolate + dUMP → dTMP + Dihydrofolate  (cytoplasm)
   Genes: Bcoa_3287

13. 5,6,7,8-Tetrahydrofolate:NADP+ oxidoreductase, EC 1.5.1.3
   NADP + Tetrahydrofolate ⇌ H+ + NADPH + Dihydrofolate  (cytoplasm)
   Genes: Bcoa_3286

14. Dihydrofolate:NADP+ oxidoreductase, EC 1.5.1.3
   NADP + Dihydrofolate ⇌ H+ + NADPH + Folate  (cytoplasm)
   Genes: Bcoa_3286

15. 5,10-Methylenetetrahydrofolate:3-methyl-2-oxobutanoate, EC 2.1.2.11
   H2O + 3_Methyl_2_oxobutanoate + 5_10_Methylenetetrahydrofolate → Tetrahydrofolate + 2_Dehydropantoate  (cytoplasm)
   Genes: Bcoa_2984

16. (R)-Pantoate:NADP+ 2-oxidoreductase, EC 1.1.1.169
   NADP + Pantoate ⇌ H+ + NADPH + 2_Dehydropantoate  (cytoplasm)
   Genes: Bcoa_0178 or Bcoa_2555

17. Tetrahydrofolate:L-glutamate gamma-ligase (ADP-forming), EC 6.3.2.17
   ATP + L_Glutamate + Tetrahydrofolate → ADP + Phosphate + THF_L_glutamate  (cytoplasm)
   Genes: Bcoa_2623

18. ATP:thiamin pyrophosphotransferase, EC 2.7.6.2
   ATP + Thiamin → AMP + TPP  (cytoplasm)
   Genes: Bcoa_0099

19. Thiamin hydrolase, EC 3.5.99.2
   H2O + Thiamin → H+ + Toxopyrimidine + 4_Methyl_5_2_hydroxyethyl_thiazole  (cytoplasm)
   Genes: Bcoa_0561

20. ATP:4-methyl-5-(2-hydroxyethyl)-thiazole 2-phosphotransferase, EC 2.7.1.50
   ATP + 4_Methyl_5_2_hydroxyethyl_thiazole → ADP + 4_Methyl_5_2_phosphoethyl_thiazole  (cytoplasm)
   Genes: Bcoa_3138

21. 2-Methyl-4-amino-5-hydroxymethylpyrimidine-diphosphate:4-methyl-5-, EC 2.5.1.3
   H+ + 4_Methyl_5_2_phosphoethyl_thiazole + 4_Amino_2_methyl_5_diphosphomethylpyrimidine → PPi + Thiamine_phosphate  (cytoplasm)
   Genes: Bcoa_3136

22. ATP:4-amino-5-hydroxymethyl-2-methylpyrimidine 5-phosphotransferase, EC 2.7.1.49
   ATP + Toxopyrimidine → ADP + 4_Amino_5_phosphomethyl_2_methylpyrimidine  (cytoplasm)
   Genes: Bcoa_1391

23. ATP:4-amino-2-methyl-5-phosphomethylpyrimidine phosphotransferase, EC 2.7.4.7
   ATP + 4_Amino_5_phosphomethyl_2_methylpyrimidine → ADP + 4_Amino_2_methyl_5_diphosphomethylpyrimidine  (cytoplasm)
   Genes: Bcoa_1391

24. GTP 7,8-8,9-dihydrolase (pyrophosphate-forming), EC 3.5.4.25
   3 H2O + GTP → PPi + Formate + 2_5_Diamino_6_(5_phosphoribosylamino)_4_pyrimidineone  (cytoplasm)
   Genes: Bcoa_1301

25. 2,5-Diamino-6-hydroxy-4-(5-phosphoribosylamino)-pyrimidine, EC 3.5.4.26
   H2O + 2_5_Diamino_6_(5_phosphoribosylamino)_4_pyrimidineone → NH3 + 5_Amino_6_5_phosphoribosylaminouracil  (cytoplasm)
   Genes: Bcoa_1299

26. 5-amino-6-(5-phosphoribitylamino)uracil:NADP+ 1-oxidoreductase, EC 1.1.1.193
   NADP + 5_Amino_6_5_phosphoribitylaminouracil ⇌ H+ + NADPH + 5_Amino_6_5_phosphoribosylaminouracil  (cytoplasm)
   Genes: Bcoa_1299

27. Formamidopyrimidine nucleoside triphosphate 7,8-8,9-dihydrolase, EC 3.5.4.16
   H2O + Formamidopyrimidine_nucleoside_triphosphate ⇌ Formate + 2_5_Diaminopyrimidine_nucleoside_triphosphate  (cytoplasm)
   Genes: Bcoa_3210

28. GTP 7,8-8,9-dihydrolase, EC 3.5.4.16
   2_5_Diaminopyrimidine_nucleoside_triphosphate ⇌ 2_5_Diamino_6_(5_triphosphoryl_3_4_trihydroxy_2_oxopentyl)_amino_4_oxopyrimidine  (cytoplasm)
   Genes: Bcoa_3210

29. 2-Amino-4-hydroxy-6-(erythro-1,2,3-trihydroxypropyl), EC 3.5.4.16
   2_5_Diamino_6_(5_triphosphoryl_3_4_trihydroxy_2_oxopentyl)_amino_4_oxopyrimidine → H2O + 7_8_Dihydroneopterin_3_triphosphate  (cytoplasm)
   Genes: Bcoa_3210

30. 2-Amino-4-hydroxy-6-(erythro-1,2,3-trihydroxypropyl), EC 3.1.3.1
   3 H2O + 7_8_Dihydroneopterin_3_triphosphate → 3 Phosphate + Dihydroneopterin  (cytoplasm)
   Genes: Bcoa_1386

31. 2-Amino-4-hydroxy-6-(D-erythro-1,2,3-trihydroxypropyl)-7,8-, EC 4.1.2.25
   Dihydroneopterin → Glycolaldehyde + 6_hydroxymethyl_dihydropterin  (cytoplasm)
   Genes: Bcoa_1223

32. 2-Amino-4-hydroxy-6-hydroxymethyl-7,8-dihydropteridine:4-, EC 2.5.1.15
   4_Aminobenzoate + 6_hydroxymethyl_dihydropterin → H2O + Dihydropteroate  (cytoplasm)
   Genes: Bcoa_1224

33. 7,8-dihydropteroate:L-glutamate ligase (ADP-forming), EC 6.3.2.12, 6.3.2.17
   ATP + L_Glutamate + Dihydropteroate → ADP + Phosphate + Dihydrofolate  (cytoplasm)
   Genes: Bcoa_2623

34. ATP:2-amino-4-hydroxy-6-hydroxymethyl-7,8-dihydropteridine, EC 2.7.6.3
   ATP + 6_hydroxymethyl_dihydropterin → AMP + 7_8_Dihydropterin_pyrophosphate  (cytoplasm)
   Genes: Bcoa_1222

35. 2-Amino-4-hydroxy-6-hydroxymethyl-7,8-dihydropteridine-, EC 2.5.1.15
   4_Aminobenzoate + 7_8_Dihydropterin_pyrophosphate → PPi + Dihydropteroate  (cytoplasm)
   Genes: Bcoa_1224

36. R0521, EC 3.1.3.104
   H2O + 5_Amino_6_5_phosphoribitylaminouracil → Phosphate + 4_1_D_Ribitylamino_5_aminouracil  (cytoplasm)
   Genes: Bcoa_0368

37. 6,7-Dimethyl-8-(1-D-ribityl)lumazine:6,7-dimethyl-8-(1-D-ribityl), EC 2.5.1.9
   4_1_D_Ribitylamino_5_aminouracil + 3_4_dihydroxy_2_butanone4_phosphate ⇌ 2 H2O + Phosphate + 6_7_Dimethyl_8_1_D_ribityllumazine  (cytoplasm)
   Genes: Bcoa_1302

38. 6,7-Dimethyl-8-(1-D-ribityl)lumazine:6,7-dimethyl-8-(1-D-ribityl), EC 2.5.1.9
   2 6_7_Dimethyl_8_1_D_ribityllumazine → riboflavin + 4_1_D_Ribitylamino_5_aminouracil  (cytoplasm)
   Genes: Bcoa_1300

39. ATP:riboflavin 5-phosphotransferase, EC 2.7.1.26
   ATP + riboflavin → ADP + FMN  (cytoplasm)
   Genes: Bcoa_0010

40. ATP:FMN adenylyltransferase, EC 2.7.7.2
   ATP + FMN → FAD + PPi  (cytoplasm)
   Genes: Bcoa_0010

41. FMNH2:NADP+ oxidoreductase, EC 1.5.1.38
   H+ + NADPH + FMN → NADP + FMNH2  (cytoplasm)
   Genes: Bcoa_2162 or Bcoa_0585 or Bcoa_1704 or Bcoa_1887

42. 3,4-Dihydroxy-2-butanone 4-phosphate synthase, EC 4.1.99.12
   D_Ribulose5_phosphate → Formate + 3_4_dihydroxy_2_butanone4_phosphate  (cytoplasm)
   Genes: Bcoa_1301

43. O-Phospho-4-hydroxy-L-threonine phospho-lyase (adding water), EC 4.2.3.1
   H2O + 4_(Phosphonooxy)_L_Threonine → Phosphate + 4_Hydroxy_L_Threonine  (cytoplasm)
   Genes: Bcoa_0630

44. rxn05144, EC 4.3.3.6
   L_Glutamine + Glyceraldehyde3_phosphate + D_Ribulose5_phosphate → 3 H2O + Phosphate + L_Glutamate + Pyridoxal_phosphate  (cytoplasm)
   Genes: Bcoa_1213 and Bcoa_1212

45. L-Valine:2-oxoglutarate aminotransferase, EC 2.6.1.42, 2.6.1.6
   L_Valine + 2_Oxoglutarate ⇌ L_Glutamate + 3_Methyl_2_oxobutanoate  (cytoplasm)
   Genes: Bcoa_1367

46. ATP:NAD+ 2-phosphotransferase, EC 2.7.1.23
   ATP + NAD → ADP + NADP  (cytoplasm)
   Genes: Bcoa_0331

47. ATP:nicotinamide-nucleotide adenylyltransferase, EC 2.7.7.18
   ATP + H+ + NMN → NAD + PPi  (cytoplasm)
   Genes: Bcoa_2745

48. L-aspartate oxidase, EC 1.4.3.16
   L_Aspartate + O2 → H2O2 + Iminoaspartate  (cytoplasm)
   Genes: Bcoa_0748

49. quinolinate synthase, EC 2.5.1.72
   Glycerone_phosphate + Iminoaspartate → 2 H2O + Phosphate + Quinolinate  (cytoplasm)
   Genes: Bcoa_0750

50. Nicotinate-nucleotide:pyrophosphate phosphoribosyltransferase, EC 2.4.2.19
   H+ + PRPP + Quinolinate → CO2 + PPi + Nicotinate_ribonucleotide  (cytoplasm)
   Genes: Bcoa_0749

51. ATP:nicotinamide-nucleotide adenylyltransferase, EC 2.7.7.1, 2.7.7.18
   ATP + Nicotinate_ribonucleotide → PPi + Deamido_NAD  (cytoplasm)
   Genes: Bcoa_2745

52. N-Ribosylnicotinamide:orthophosphate ribosyltransferase, EC 2.4.2.1
   Phosphate + N_Ribosylnicotinamide ⇌ H+ + Ribose_1_phosphate + Nicotinamide  (cytoplasm)
   Genes: Bcoa_1690

53. Nicotinamide amidohydrolase, EC 3.5.1.19
   H2O + Nicotinamide → NH3 + Niacin  (cytoplasm)
   Genes: Bcoa_1535

54. Nicotinate D-ribonucleotide:pyrophosphate phosphoribosyltransferase, EC 6.3.4.21
   ATP + H2O + H+ + PRPP + Niacin → ADP + Phosphate + PPi + Nicotinate_ribonucleotide  (cytoplasm)
   Genes: Bcoa_1536

55. Nicotinate D-ribonucleoside:orthophosphate ribosyltransferase, EC 2.4.2.1
   Phosphate + Nicotinate_D_ribonucleoside ⇌ H+ + Ribose_1_phosphate + Niacin  (cytoplasm)
   Genes: Bcoa_1690

56. nicotinamide-D-ribonucleotide amidohydrolase, EC 3.5.1.42
   H2O + H+ + NMN → NH3 + Nicotinate_ribonucleotide  (cytoplasm)
   Genes: Bcoa_3327

57. 5,6-Dihydrouracil:NADP+ oxidoreductase, EC 1.3.1.2
   NADP + Hydrouracil ⇌ H+ + NADPH + Uracil  (cytoplasm)
   Genes: Bcoa_0943

58. 5,6-Dihydrouracil amidohydrolase, EC 3.5.2.2
   H2O + Hydrouracil ⇌ 3_Ureidopropionate  (cytoplasm)
   Genes: Bcoa_0942

59. N-Carbamoyl-beta-alanine amidohydrolase, EC 3.5.1.6
   H2O + 3_Ureidopropionate ⇌ CO2 + NH3 + beta_Alanine  (cytoplasm)
   Genes: Bcoa_0946

60. (R)-Pantoate:beta-alanine ligase (AMP-forming), EC 6.3.2.1
   ATP + beta_Alanine + Pantoate → AMP + PPi + PAN  (cytoplasm)
   Genes: Bcoa_2985

61. ATP:pantothenate 4-phosphotransferase, EC 2.7.1.33
   ATP + PAN → ADP + D_4_Phosphopantothenate  (cytoplasm)
   Genes: Bcoa_1227

62. (R)-4-Phosphopantothenate:L-cysteine ligase, EC 6.3.2.5
   ATP + L_Cysteine + D_4_Phosphopantothenate → AMP + PPi + (R)_4_Phosphopantothenoyl_L_cysteine  (cytoplasm)
   Genes: Bcoa_0108

63. N-[(R)-4-Phosphopantothenoyl]-L-cysteine carboxy-lyase, EC 4.1.1.36
   (R)_4_Phosphopantothenoyl_L_cysteine → CO2 + Phosphopantetheine  (cytoplasm)
   Genes: Bcoa_0108

64. ATP:pantetheine-4-phosphate adenylyltransferase, EC 2.7.7.3
   ATP + Phosphopantetheine → PPi + Dephospho_CoA  (cytoplasm)
   Genes: Bcoa_0187

65. ATP:dephospho-CoA 3-phosphotransferase, EC 2.7.1.24
   ATP + Dephospho_CoA → ADP + CoA  (cytoplasm)
   Genes: Bcoa_2526

66. phosphopantothenate-cysteine ligase, EC 6.3.2.5
   L_Cysteine + CTP + D_4_Phosphopantothenate → CMP + PPi + (R)_4_Phosphopantothenoyl_L_cysteine  (cytoplasm)
   Genes: Bcoa_0108

67. 2,3-Dihydroxy-3-methylbutanoate:NADP+ oxidoreductase (isomerizing), EC 1.1.1.86
   H+ + NADPH + (S)_2_Acetolactate ⇌ NADP + 2_3_Dihydroxy_isovalerate  (cytoplasm)
   Genes: Bcoa_2057

68. 2,3-Dihydroxy-3-methylbutanoate hydro-lyase, EC 4.2.1.9
   2_3_Dihydroxy_isovalerate → H2O + 3_Methyl_2_oxobutanoate  (cytoplasm)
   Genes: Bcoa_2054

69. malonyl-[acyl-carrier protein]-methyl-ester:malonyl-[acyl-carrier protein]  C-acyltransferase, EC 2.3.1.179
   Malonyl_ACP + Malonyl_ACP_methyl_ester → CO2 + ACP + 3_Ketoglutaryl_ACP_methyl_ester  (cytoplasm)
   Genes: Bcoa_0360 or Bcoa_1747

70. 3-hydroxyglutaryl-[acp]-methyl-ester:NADP+ oxidoreductase, EC 1.1.1.100
   H+ + NADPH + 3_Ketoglutaryl_ACP_methyl_ester ⇌ NADP + 3_Hydroxyglutaryl_ACP_methyl_ester  (cytoplasm)
   Genes: Bcoa_0089 or Bcoa_0241 or Bcoa_3064 or Bcoa_3139 or Bcoa_3332

71. 3-hydroxyglutaryl-[acp]-methyl-ester hydro-lyase, EC 4.2.1.59
   3_Hydroxyglutaryl_ACP_methyl_ester ⇌ H2O + Enoylglutaryl_ACP_methyl_ester  (cytoplasm)
   Genes: Bcoa_1472

72. glutaryl-[acp]-methyl-ester:NADP+ oxidoreductase, EC 1.3.1.9, 1.3.1.10
   H+ + NADPH + Enoylglutaryl_ACP_methyl_ester ⇌ NADP + Glutaryl_ACP_methyl_ester  (cytoplasm)
   Genes: Bcoa_0328

73. glutaryl-[acp]-methyl-ester:malonyl-[acyl-carrier protein] C-acyltransferase (decarboxylating), EC 2.3.1.179
   Malonyl_ACP + Glutaryl_ACP_methyl_ester → CO2 + ACP + 3_Ketopimeloyl_ACP_methyl_ester  (cytoplasm)
   Genes: Bcoa_0360 or Bcoa_1747

74. 3-hydroxypimeloyl-[acp]-methyl-ester:NADP+ oxidoreductase, EC 1.1.1.100
   H+ + NADPH + 3_Ketopimeloyl_ACP_methyl_ester ⇌ NADP + 3_Hydroxypimeloyl_ACP_methyl_ester  (cytoplasm)
   Genes: Bcoa_0089 or Bcoa_0241 or Bcoa_3064 or Bcoa_3139 or Bcoa_3332

75. 3-hydroxypimeloyl-[acp]-methyl-ester hydro-lyase, EC 4.2.1.59
   3_Hydroxypimeloyl_ACP_methyl_ester ⇌ H2O + Enoylpimeloyl_ACP_methyl_ester  (cytoplasm)
   Genes: Bcoa_1472

76. pimelyl-[acyl-carrier protein]-methyl-ester:NADP+ oxidoreductase, EC 1.3.1.9, 1.3.1.10
   H+ + NADPH + Enoylpimeloyl_ACP_methyl_ester ⇌ NADP + Pimeloyl_ACP_methyl_ester  (cytoplasm)
   Genes: Bcoa_0328

77. GTP 7,8-8,9-dihydrolase, EC 3.5.4.16
   H2O + GTP → Formate + 7_8_Dihydroneopterin_3_triphosphate  (cytoplasm)
   Genes: Bcoa_3210

78. GTP 7,8-8,9-dihydrolase, EC 3.5.4.16
   H2O + GTP → Formamidopyrimidine_nucleoside_triphosphate  (cytoplasm)
   Genes: Bcoa_3210

79. 5-Aminolevulinate hydro-lyase(adding 5-aminolevulinate and, EC 4.2.1.24
   2 5_Aminolevulinate → 2 H2O + Porphobilinogen  (cytoplasm)
   Genes: Bcoa_2617

80. Porphobilinogen ammonia-lyase (polymerizing), EC 2.5.1.61, 4.3.1.8
   H2O + 4 Porphobilinogen → 4 NH3 + Hydroxymethylbilane  (cytoplasm)
   Genes: Bcoa_2615

81. Hydroxymethylbilane hydro-lyase(cyclizing), EC 4.2.1.75
   Hydroxymethylbilane → H2O + UroporphyrinogenIII  (cytoplasm)
   Genes: Bcoa_2616

82. S-Adenosyl-L-methionine:uroporphyrin-III C-methyltransferase, EC 2.1.1.107
   2 S_Adenosyl_L_methionine + UroporphyrinogenIII → 2 S_Adenosyl_homocysteine + Precorrin_2  (cytoplasm)
   Genes: Bcoa_0997

83. S-Adenosyl-L-methionine:uroporphyrin-III C-methyltransferase, EC 1.3.1.76
   NAD + Precorrin_2 ⇌ NADH + H+ + Sirohydrochlorin  (cytoplasm)
   Genes: Bcoa_0995

84. S-Adenosyl-L-methionine:uroporphyrin-III C-methyltransferase, EC 4.99.1.4
   Fe2+ + Sirohydrochlorin → 2 H+ + Siroheme  (cytoplasm)
   Genes: Bcoa_0996

85. Uroporphyrinogen-III carboxy-lyase, EC 4.1.1.37
   UroporphyrinogenIII → 4 CO2 + CoproporphyrinogenIII  (cytoplasm)
   Genes: Bcoa_0404

86. Coproporphyrinogen:oxygen oxidoreductase(decarboxylating), EC 1.3.3.3
   O2 + CoproporphyrinogenIII → 2 H2O + 2 CO2 + ProtoporphyrinogenIX  (cytoplasm)
   Genes: Bcoa_2759

87. Protoporphyrinogen-IX:oxygen oxidoreductase, EC 1.3.3.4
   3 O2 + 2 ProtoporphyrinogenIX → 6 H2O + 2 Protoporphyrin  (cytoplasm)
   Genes: Bcoa_0474 or Bcoa_0402

88. Protoporphyrin ferro-lyase, EC 4.99.1.1
   Protoporphyrin + Fe2+ → 2 H+ + heme  (cytoplasm)
   Genes: Bcoa_0403

89. protoheme IX farnesyltransferase, EC 2.5.1.-
   H2O + heme + Farnesyldiphosphate → PPi + Heme O C49H56FeN4O5  (cytoplasm)
   Genes: Bcoa_0203

90. (S)-4-Amino-5-oxopentanoate 4,5-aminomutase, EC 5.4.3.8
   5_Aminolevulinate ⇌ L_Glutamate1_semialdehyde  (cytoplasm)
   Genes: Bcoa_2128 or Bcoa_2618

91. ATP:cobinamide Cobeta-adenosyltransferase, EC 2.5.1.17
   ATP + H+ + Cobinamide → Triphosphate + Adenosyl_cobinamide  (cytoplasm)
   Genes: Bcoa_2131

Genes: Bcoa_2397, Bcoa_2401, Bcoa_2402, Bcoa_2957, Bcoa_2400, Bcoa_2398, Bcoa_2399, Bcoa_1451, Bcoa_3287, Bcoa_0129, Bcoa_2825, Bcoa_0890, Bcoa_0099, Bcoa_0561, Bcoa_3136, Bcoa_1391, Bcoa_3138, Bcoa_1300, Bcoa_0010, Bcoa_1301, Bcoa_1299, Bcoa_1302, Bcoa_2162, Bcoa_0585, Bcoa_1704, Bcoa_1887, Bcoa_0368, Bcoa_0630, Bcoa_1213, Bcoa_1212, Bcoa_0331, Bcoa_2745, Bcoa_0748, Bcoa_1535, Bcoa_1536, Bcoa_1690, Bcoa_3327, Bcoa_0749, Bcoa_0750, Bcoa_2526, Bcoa_0946, Bcoa_0943, Bcoa_2054, Bcoa_1367, Bcoa_2984, Bcoa_0942, Bcoa_0178, Bcoa_2555, Bcoa_2985, Bcoa_1227, Bcoa_0187, Bcoa_2057, Bcoa_0108, Bcoa_0360, Bcoa_1747, Bcoa_0089, Bcoa_0241, Bcoa_3064, Bcoa_3139, Bcoa_3332, Bcoa_1472, Bcoa_0328, Bcoa_3210, Bcoa_3286, Bcoa_2623, Bcoa_1224, Bcoa_1222, Bcoa_1223, Bcoa_1386, Bcoa_2617, Bcoa_2615, Bcoa_0403, Bcoa_2128, Bcoa_2618, Bcoa_0996, Bcoa_2616, Bcoa_0997, Bcoa_0404, Bcoa_2759, Bcoa_0474, Bcoa_0402, Bcoa_0995, Bcoa_2131, Bcoa_0203